PWY-8328 in an organism or community that the file does not name
Subsystem of GCA_025147325.1 (dienerlab/2026_strain_course), a genome-scale metabolic model of an organism or community that the file does not name. It holds 3 reactions and 1 gene.

reaction | equation | compartment | EC | gene rule | PMID
rxn00175_c0: Acetate:CoA ligase (AMP-forming) | ATP + CoA + Acetate → H+ + AMP + PPi + Acetyl-CoA | cytosol | 6.2.1.1 | CP102262_1_987 | -
rxn00226_c0: ATP:acetate adenylyltransferase | ATP + Acetate → PPi + Acetyl adenylate | cytosol | 6.2.1.1 | CP102262_1_987 | -
rxn00176_c0: acetyl adenylate:CoA acetyltransferase | CoA + Acetyl adenylate → H+ + AMP + Acetyl-CoA | cytosol | 6.2.1.1 | CP102262_1_987 | -